Organism: Mus musculus
Category: Metabolic

## Description
A triglyceride (TG, triacylglycerol, TAG, or triacylglyceride) is an ester derived from glycerol and three fatty acids. Triglycerides are the main constituents of body fat in humans and other animals, as well as vegetable fat. They are also present in the blood to enable the bidirectional transference of adipose fat and blood glucose from the liver, and are a major component of human skin oils (Wikipedia). De novo biosynthesis of triglycerides is also known as the phosphatidic acid pathway, and it is mainly associated with the liver and adipose tissue. All membrane-localized enzymes are coloured dark green in the image. First, dihydroxyacetone phosphate (or glycerone phosphate) from glycolysis is used by the cytosolic enzyme glycerol-3-phosphate dehydrogenase [NAD(+)] to synthesize sn-glycerol 3-phosphate. Second, the mitochondrial outer membrane enzyme glycerol-3-phosphate acyltransferase esterifies an acyl-group to the sn-1 position of sn-glycerol 3-phosphate to form 1-acyl-sn-glycerol 3-phosphate (lysophosphatidic acid or LPA). The next three steps are localized to the endoplasmic reticulum membrane. The enzyme 1-acyl-sn-glycerol-3-phosphate acyltransferase converts LPA into phosphatidic acid (1,2-diacyl-sn-glycerol 3-phosphate) by esterifying an acyl-group to the sn-2 position of the glycerol backbone. Next, magnesium-dependent phosphatidate phosphatase catalyzes the conversion of phosphatidic acid into diacylglycerol. Last, the enzyme diacylglycerol O-acyltransferase synthesizes triacylglycerol from diacylglycerol and a fatty acyl-CoA.

## Steps
1. NADH + Dihydroxyacetone phosphate + Hydrogen Ion => NAD + Glycerol 3-phosphate; enzyme: Glycerol-3-phosphate dehydrogenase [NAD(+)], cytoplasmic (Gpd1)
2. Eicosanoyl-CoA + Glycerol 3-phosphate => Coenzyme A + LPA(20:0/0:0); enzyme: Glycerol-3-phosphate acyltransferase 1, mitochondrial (Gpam)
3. Transport: LPA(20:0/0:0) [Mitochondrial Outer Membrane] => LPA(20:0/0:0) [Endoplasmic Reticulum Membrane]
4. LPA(20:0/0:0) + Isotetradecanoyl-CoA => Coenzyme A + PA(20:0/i-14:0); enzyme: 1-acyl-sn-glycerol-3-phosphate acyltransferase beta (Agpat2)
5. Water + PA(20:0/i-14:0) => DG(20:0/i-14:0/0:0) + Phosphate; enzyme: Phosphatidate phosphatase LPIN1 (Lpin1)
6. DG(20:0/i-14:0/0:0) + Isohexadecanoyl-CoA => Coenzyme A + TG(20:0/i-14:0/i-16:0); enzyme: Diacylglycerol O-acyltransferase 1 (Dgat1)

## Linked pathways
Glycolysis via Dihydroxyacetone phosphate

## Proteins
Diacylglycerol O-acyltransferase 1 (Dgat1, Q9Z2A7); Glycerol-3-phosphate acyltransferase 1, mitochondrial (Gpam, Q61586); Phosphatidate phosphatase LPIN1 (Lpin1, Q91ZP3); 1-acyl-sn-glycerol-3-phosphate acyltransferase beta (Agpat2, Q8K3K7); Glycerol-3-phosphate dehydrogenase [NAD(+)], cytoplasmic (Gpd1, P13707)

## Metabolites
Coenzyme A; DG(20:0/i-14:0/0:0); Dihydroxyacetone phosphate; Eicosanoyl-CoA; Glycerol 3-phosphate; Hydrogen Ion; Isohexadecanoyl-CoA; Isotetradecanoyl-CoA; LPA(20:0/0:0); NAD; NADH; PA(20:0/i-14:0); Phosphate; TG(20:0/i-14:0/i-16:0); Water

Pathway: De Novo Triacylglycerol Biosynthesis TG(20:0/i-14:0/i-16:0) (SMP0102072, PW103112)